# Metabolic pathways - Streptomyces griseochromogenes (part 8 of 10)
KEGG pathway sgs01100
Organism: Streptomyces griseochromogenes (Prokaryotes > Bacteria > Actinomycetota > Streptomyces)
The steps and any description are KEGG's general ones. This genome's genes are matched to them by orthology.

[Further reactions]
  Deoxyadenosine <=> Deoxyinosine. Deoxyadenosine + H2O <=> Deoxyinosine + Ammonia (R02556, EC 3.5.4.4). Catalysed by adenosine deaminase: AVL59_04040, AVL59_05250, AVL59_27515.
  Deoxyadenosine <=> Adenine. Deoxyadenosine + Orthophosphate <=> Adenine + 2-Deoxy-D-ribose 1-phosphate (R02557, EC 2.4.2.1). Catalysed by purine-nucleoside phosphorylase: AVL59_05325.
  Methanesulfonic acid <=> Sulfite. Methanesulfonic acid + Reduced FMN + Oxygen <=> FMN + Sulfite + H2O + Formaldehyde (R10206, EC 1.14.14.34, 1.14.14.5). Catalysed by FMN reductase: AVL59_03315, AVL59_15890, AVL59_29680; alkanesulfonate monooxygenase: AVL59_27575.
  L-Methionine <=> Methanethiol. L-Methionine + H2O <=> Methanethiol + Ammonia + 2-Oxobutanoate (R00654, EC 4.4.1.11). Catalysed by methionine-gamma-lyase: AVL59_31955.
  Cob(I)yrinate a,c diamide <=> Adenosyl cobyrinate a,c diamide. Cob(I)yrinate a,c diamide + ATP <=> Adenosyl cobyrinate a,c diamide + Triphosphate (R05220, EC 2.5.1.17). Catalysed by cob(I)alamin adenosyltransferase: AVL59_07540; cob(I)alamin adenosyltransferase: AVL59_36065.
  1-(5'-Phosphoribosyl)-5-amino-4-imidazolecarboxamide <=> 5-Amino-4-imidazolecarboxyamide. 1-(5'-Phosphoribosyl)-5-amino-4-imidazolecarboxamide + Diphosphate <=> 5-Amino-4-imidazolecarboxyamide + 5-Phospho-alpha-D-ribose 1-diphosphate (R04378, EC 2.4.2.7). Catalysed by adenine phosphoribosyltransferase: AVL59_34060.
  Hypoxanthine <=> Adenine. Adenine + H2O <=> Hypoxanthine + Ammonia (R01244, EC 3.5.4.2). Catalysed by adenine deaminase: AVL59_40025.
  Hypoxanthine <=> Deoxyinosine. Deoxyinosine + Orthophosphate <=> Hypoxanthine + 2-Deoxy-D-ribose 1-phosphate (R02748, EC 2.4.2.1). Catalysed by purine-nucleoside phosphorylase: AVL59_05325.
  IMP <=> Hypoxanthine. IMP + Diphosphate <=> Hypoxanthine + 5-Phospho-alpha-D-ribose 1-diphosphate (R01132, EC 2.4.2.8). Catalysed by hypoxanthine phosphoribosyltransferase: AVL59_02775.
  IMP <=> GMP. IMP + Ammonia + NADP+ <=> GMP + NADPH + H+ (R01134, EC 1.7.1.7). Catalysed by GMP reductase: AVL59_33795.
  Dimethylallyl diphosphate <=> tRNA containing 6-isopentenyladenosine. Dimethylallyl diphosphate + tRNA adenine <=> Diphosphate + tRNA containing 6-isopentenyladenosine (R01122, EC 2.5.1.75). Catalysed by tRNA dimethylallyltransferase: AVL59_09995.
  3-Methyl-2-oxobutanoic acid <=> L-Valine. L-Valine + Pyruvate <=> 3-Methyl-2-oxobutanoic acid + L-Alanine (R01215, EC 2.6.1.66). Catalysed by alanine-synthesizing transaminase: AVL59_05605, AVL59_13060.
  3-Methyl-2-oxobutanoic acid <=> L-Valine. L-Valine + H2O + NAD+ <=> 3-Methyl-2-oxobutanoic acid + Ammonia + NADH + H+ (R01434, EC 1.4.1.23). Catalysed by valine dehydrogenase (NAD+): AVL59_46270.
  3-Methyl-2-oxobutanoic acid <=> [Dihydrolipoyllysine-residue (2-methylpropanoyl)transferase] S-(2-methylpropanoyl)dihydrolipoyllysine. 3-Methyl-2-oxobutanoic acid + Enzyme N6-(lipoyl)lysine <=> [Dihydrolipoyllysine-residue (2-methylpropanoyl)transferase] S-(2-methylpropanoyl)dihydrolipoyllysine + CO2 (R01701, EC 1.2.4.4). Catalysed by 2-oxoisovalerate dehydrogenase E1 component subunit alpha: AVL59_00395, AVL59_00455; 2-oxoisovalerate dehydrogenase E1 component subunit beta: AVL59_00400, AVL59_00460.
  2-Oxobutanoate <=> 2-(alpha-Hydroxypropyl)thiamine diphosphate. 2-Oxobutanoate + Thiamin diphosphate <=> 2-(alpha-Hydroxypropyl)thiamine diphosphate + CO2 (R10996, EC 1.2.4.4). Catalysed by 2-oxoisovalerate dehydrogenase E1 component subunit alpha: AVL59_00395, AVL59_00455; 2-oxoisovalerate dehydrogenase E1 component subunit beta: AVL59_00400, AVL59_00460.
  2-(alpha-Hydroxypropyl)thiamine diphosphate <=> Enzyme N6-(S-propyldihydrolipoyl)lysine. 2-(alpha-Hydroxypropyl)thiamine diphosphate + Enzyme N6-(lipoyl)lysine <=> Enzyme N6-(S-propyldihydrolipoyl)lysine + Thiamin diphosphate (R10997, EC 1.2.4.4). Catalysed by 2-oxoisovalerate dehydrogenase E1 component subunit alpha: AVL59_00395, AVL59_00455; 2-oxoisovalerate dehydrogenase E1 component subunit beta: AVL59_00400, AVL59_00460.
  (S)-3-Methyl-2-oxopentanoic acid <=> [Dihydrolipoyllysine-residue (2-methylpropanoyl)transferase] S-(2-methylbutanoyl)dihydrolipoyllysine. (S)-3-Methyl-2-oxopentanoic acid + Enzyme N6-(lipoyl)lysine <=> [Dihydrolipoyllysine-residue (2-methylpropanoyl)transferase] S-(2-methylbutanoyl)dihydrolipoyllysine + CO2 (R04225, EC 1.2.4.4). Catalysed by 2-oxoisovalerate dehydrogenase E1 component subunit alpha: AVL59_00395, AVL59_00455; 2-oxoisovalerate dehydrogenase E1 component subunit beta: AVL59_00400, AVL59_00460.
  (S)-2-Methylbutanoyl-CoA <=> [Dihydrolipoyllysine-residue (2-methylpropanoyl)transferase] S-(2-methylbutanoyl)dihydrolipoyllysine. (S)-2-Methylbutanoyl-CoA + Enzyme N6-(dihydrolipoyl)lysine <=> CoA + [Dihydrolipoyllysine-residue (2-methylpropanoyl)transferase] S-(2-methylbutanoyl)dihydrolipoyllysine (R03174, EC 2.3.1.168). Catalysed by 2-oxoisovalerate dehydrogenase E2 component (dihydrolipoyl transacylase): AVL59_00405, AVL59_00465.
  alpha-D-Glucose <=> D-Fructose (R00878, EC 5.3.1.5). Catalysed by xylose isomerase: AVL59_30995.
  D-Fructose <=> D-Fructose 6-phosphate. ATP + D-Fructose <=> ADP + D-Fructose 6-phosphate (R00760, EC 2.7.1.4). Catalysed by fructokinase: AVL59_36635.
  D-Fructose 1-phosphate <=> Glycerone phosphate. D-Fructose 1-phosphate <=> Glycerone phosphate + D-Glyceraldehyde (R02568, EC 4.1.2.13). Catalysed by fructose-bisphosphate aldolase, class II: AVL59_01865, AVL59_29820.
  D-Fructose 1-phosphate <=> D-Fructose 1,6-bisphosphate. ATP + D-Fructose 1-phosphate <=> ADP + D-Fructose 1,6-bisphosphate (R13203, EC 2.7.1.56). Catalysed by 1-phosphofructokinase: AVL59_43855.
  D-Mannose <=> D-Mannose 6-phosphate. Protein N(pi)-phospho-L-histidine + D-Mannose <=> Protein histidine + D-Mannose 6-phosphate (R02630, EC 2.7.1.191). Catalysed by mannose PTS system EIIBCA component: AVL59_42860.
  D-Fructose <=> D-Fructose 1-phosphate. Protein N(pi)-phospho-L-histidine + D-Fructose <=> Protein histidine + D-Fructose 1-phosphate (R03232, EC 2.7.1.202). Catalysed by fructose PTS system EIIBC or EIIC component: AVL59_43850.
  alpha-D-Glucose <=> beta-D-Glucose (R01602, EC 5.1.3.3). Catalysed by aldose 1-epimerase: AVL59_01855, AVL59_39085, AVL59_39180.
  beta-D-Glucose <=> beta-D-Glucose 6-phosphate. ATP + beta-D-Glucose <=> ADP + beta-D-Glucose 6-phosphate (R01600, EC 2.7.1.2). Catalysed by glucokinase: AVL59_13210, AVL59_23755, AVL59_29965, AVL59_37640, AVL59_45010.
  beta-D-Glucose <=> beta-D-Glucose 6-phosphate. Polyphosphate + beta-D-Glucose <=> Polyphosphate + beta-D-Glucose 6-phosphate (R02187, EC 2.7.1.63). Catalysed by polyphosphate glucokinase: AVL59_06110, AVL59_23445.
  alpha-D-Glucose 6-phosphate <=> alpha-D-Glucose. Protein N(pi)-phospho-L-histidine + D-Glucose <=> Protein histidine + alpha-D-Glucose 6-phosphate (R02738, EC 2.7.1.199). Catalysed by sugar PTS system EIIA component: AVL59_33355.
  CTP <=> CMP. CTP + H2O <=> CMP + Diphosphate (R00515, EC 3.6.1.-). Catalysed by nucleoside triphosphate pyrophosphatase: AVL59_05355.
  CMP <=> Cytidine. CMP + H2O <=> Cytidine + Orthophosphate (R00511, EC 3.1.3.5). Catalysed by 5'-nucleotidase: AVL59_34705; 5'-nucleotidase: AVL59_41905.
  Cytidine <=> Uridine. Cytidine + H2O <=> Uridine + Ammonia (R01878, EC 3.5.4.5). Catalysed by cytidine deaminase: AVL59_05210.
  Uracil <=> Cytosine. Cytosine + H2O <=> Uracil + Ammonia (R00974, EC 3.5.4.1). Catalysed by cytosine/creatinine deaminase: AVL59_03985; cytosine/creatinine deaminase: AVL59_03425.
  Uracil <=> Pseudouridine 5'-phosphate. Uracil + D-Ribose 5-phosphate <=> Pseudouridine 5'-phosphate + H2O (R01055, EC 4.2.1.70). Catalysed by pseudouridylate synthase: AVL59_36725.
  CMP <=> Cytidine. ATP + Cytidine <=> ADP + CMP (R00513, EC 2.7.1.48). Catalysed by uridine kinase: AVL59_05290.
  CMP <=> Cytidine. UTP + Cytidine <=> UDP + CMP (R00516). Catalysed by uridine kinase: AVL59_05290.
  CMP <=> Cytidine. GTP + Cytidine <=> GDP + CMP (R00517, EC 2.7.1.48). Catalysed by uridine kinase: AVL59_05290.
  CMP <=> Cytidine. dATP + Cytidine <=> dADP + CMP (R01548). Catalysed by uridine kinase: AVL59_05290.
  CMP <=> Cytidine. dGTP + Cytidine <=> dGDP + CMP (R02091). Catalysed by uridine kinase: AVL59_05290.
  CMP <=> Cytidine. dCTP + Cytidine <=> dCDP + CMP (R02371). Catalysed by uridine kinase: AVL59_05290.
  CMP <=> Cytidine. dUTP + Cytidine <=> dUDP + CMP (R02372). Catalysed by uridine kinase: AVL59_05290.
  CDP <=> CMP. ATP + CMP <=> ADP + CDP (R00512, EC 2.7.4.25). Catalysed by CMP/dCMP kinase: AVL59_35535.
  dCTP <=> dUTP. dCTP + H2O <=> dUTP + Ammonia (R02325, EC 3.5.4.13). Catalysed by dCTP deaminase: AVL59_01690.
  dUDP <=> dUMP. ATP + dUMP <=> ADP + dUDP (R02098, EC 2.7.4.9). Catalysed by dTMP kinase: AVL59_02475.
  L-Lysine <=> (3S)-3,6-Diaminohexanoate (R00461, EC 5.4.3.2). Catalysed by lysine 2,3-aminomutase: AVL59_19970.
  D-Proline <=> 1-Pyrroline-2-carboxylate. D-Proline + Oxygen <=> 1-Pyrroline-2-carboxylate + Hydrogen peroxide (R02894, EC 1.4.3.3). Catalysed by D-amino-acid oxidase: AVL59_15025.
  Cadaverine <=> 5-Aminopentanal. Cadaverine + H2O + Oxygen <=> 5-Aminopentanal + Ammonia + Hydrogen peroxide (R06740, EC 1.4.3.21). Catalysed by primary-amine oxidase: AVL59_12030.
  L-Serine <=> Dehydroalanine. L-Serine <=> Dehydroalanine + H2O (R00590, EC 4.3.1.17). Catalysed by L-serine dehydratase: AVL59_08350.
  L-Serine <=> L-Cysteine. L-Serine + Hydrogen sulfide <=> L-Cysteine + H2O (R00891, EC 4.2.1.22). Catalysed by cystathionine beta-synthase: AVL59_43190.
  L-Serine <=> 5,10-Methylenetetrahydromethanopterin. L-Serine + 5,6,7,8-Tetrahydromethanopterin <=> 5,10-Methylenetetrahydromethanopterin + Glycine + H2O (R09099, EC 2.1.2.1). Catalysed by glycine hydroxymethyltransferase: AVL59_04975, AVL59_07460, AVL59_08355, AVL59_25740.
  D-Glycerate <=> 2-Hydroxy-3-oxopropanoate. D-Glycerate + NAD+ <=> 2-Hydroxy-3-oxopropanoate + NADH + H+ (R01745, EC 1.1.1.60). Catalysed by 2-hydroxy-3-oxopropionate reductase: AVL59_12895.
  D-Glycerate <=> 2-Hydroxy-3-oxopropanoate. D-Glycerate + NADP+ <=> 2-Hydroxy-3-oxopropanoate + NADPH + H+ (R01747, EC 1.1.1.60). Catalysed by 2-hydroxy-3-oxopropionate reductase: AVL59_12895.
  Chitin <=> N-Acetyl-D-glucosamine. Chitin + H2O <=> N-Acetyl-D-glucosamine + Chitin (R01206, EC 3.2.1.14). Catalysed by chitinase: AVL59_07520, AVL59_18245, AVL59_33595.
  Chitosan <=> D-Glucosaminide. Chitosan + H2O <=> D-Glucosaminide + Chitosan (R02833, EC 3.2.1.132). Catalysed by chitosanase: AVL59_26615.
  Chitin <=> Chitobiose. Chitin + H2O <=> Chitobiose + Chitin (R02334, EC 3.2.1.14). Catalysed by chitinase: AVL59_07520, AVL59_18245, AVL59_33595.
  Chitobiose <=> N-Acetyl-D-glucosamine. Chitobiose + H2O <=> 2 N-Acetyl-D-glucosamine (R00022, EC 3.2.1.52). Catalysed by beta-N-acetylhexosaminidase: AVL59_11435, AVL59_35405, AVL59_41430; hexosaminidase: AVL59_05070, AVL59_41600, AVL59_42450.
  Uroporphyrinogen I <=> Coproporphyrinogen I. Uroporphyrinogen I <=> Coproporphyrinogen I + 4 CO2 (R04972, EC 4.1.1.37). Catalysed by uroporphyrinogen decarboxylase: AVL59_11700.
  Protoporphyrin <=> Magnesium protoporphyrin. ATP + Protoporphyrin + Magnesium cation + H2O <=> ADP + Orthophosphate + Magnesium protoporphyrin + 2 H+ (R03877, EC 6.6.1.1). Catalysed by magnesium chelatase subunit D: AVL59_36060.
  Heme <=> Heme O. Heme + H2O + trans,trans-Farnesyl diphosphate <=> Heme O + Diphosphate (R07411, EC 2.5.1.141). Catalysed by heme o synthase: AVL59_36485.
  Heme O <=> Heme A. Heme O + H2O + 2 Acceptor <=> Heme A + 2 Reduced acceptor (R07412, EC 1.17.99.9). Catalysed by heme a synthase: AVL59_36465.
  Heme <=> Biliverdin. Heme + 6 Reduced ferredoxin + 3 Oxygen + 6 H+ <=> Biliverdin + Fe2+ + CO + 6 Oxidized ferredoxin + 3 H2O (R11579, EC 1.14.15.20). Catalysed by heme oxygenase (biliverdin-producing, ferredoxin): AVL59_38365.
  Hydroxyproline <=> L-1-Pyrroline-3-hydroxy-5-carboxylate. Hydroxyproline + NAD+ <=> L-1-Pyrroline-3-hydroxy-5-carboxylate + NADH + H+ (R03291, EC 1.5.1.2). Catalysed by pyrroline-5-carboxylate reductase: AVL59_03090.
  Hydroxyproline <=> L-1-Pyrroline-3-hydroxy-5-carboxylate. Hydroxyproline + NADP+ <=> L-1-Pyrroline-3-hydroxy-5-carboxylate + NADPH + H+ (R03293, EC 1.5.1.2). Catalysed by pyrroline-5-carboxylate reductase: AVL59_03090.
  L-Proline <=> D-Proline (R01255, EC 5.1.1.4). Catalysed by proline racemase: AVL59_15655.
  alpha-D-Ribose 1-phosphate <=> D-Ribose 5-phosphate (R01057, EC 5.4.2.2). Catalysed by phosphoglucomutase: AVL59_26605.
  UMP <=> UTP. UTP + H2O <=> UMP + Diphosphate (R00662, EC 3.6.1.-). Catalysed by nucleoside triphosphate pyrophosphatase: AVL59_05355.
  UMP <=> Uridine. UMP + H2O <=> Uridine + Orthophosphate (R00963, EC 3.1.3.5). Catalysed by 5'-nucleotidase: AVL59_34705; 5'-nucleotidase: AVL59_41905.
  UMP <=> Uracil. UMP + Diphosphate <=> Uracil + 5-Phospho-alpha-D-ribose 1-diphosphate (R00966, EC 2.4.2.9). Catalysed by uracil phosphoribosyltransferase: AVL59_46520; pyrimidine operon attenuation protein / uracil phosphoribosyltransferase: AVL59_33905.
  UMP <=> Uridine. UTP + Uridine <=> UDP + UMP (R00967). Catalysed by uridine kinase: AVL59_05290.
  UMP <=> Uridine. GTP + Uridine <=> GDP + UMP (R00968, EC 2.7.1.48). Catalysed by uridine kinase: AVL59_05290.
  UMP <=> Uridine. ITP + Uridine <=> IDP + UMP (R00970). Catalysed by uridine kinase: AVL59_05290.
  UMP <=> Uridine. dGTP + Uridine <=> dGDP + UMP (R01880). Catalysed by uridine kinase: AVL59_05290.
  UMP <=> Uridine. dTTP + Uridine <=> dTDP + UMP (R02097). Catalysed by uridine kinase: AVL59_05290.
  UMP <=> Uridine. dCTP + Uridine <=> dCDP + UMP (R02327). Catalysed by uridine kinase: AVL59_05290.
  UMP <=> Uridine. dUTP + Uridine <=> dUDP + UMP (R02332). Catalysed by uridine kinase: AVL59_05290.
  Thiamin diphosphate <=> Thiamin monophosphate. Thiamin diphosphate + H2O <=> Thiamin monophosphate + Orthophosphate (R00615, EC 3.6.1.15, 3.6.1.-). Catalysed by nucleoside-triphosphatase: AVL59_21280; ribosome biogenesis GTPase / thiamine phosphate phosphatase: AVL59_06810, AVL59_12605.
  Thiamin diphosphate <=> Thiamin triphosphate. Thiamin diphosphate + ADP <=> Thiamin triphosphate + AMP (R11319, EC 2.7.4.3). Catalysed by adenylate kinase: AVL59_04315.
  1-Phosphatidyl-D-myo-inositol <=> Inositol 1-phosphate. 1-Phosphatidyl-D-myo-inositol + H2O <=> Inositol 1-phosphate + 1,2-Diacyl-sn-glycerol (R03332, EC 3.1.4.3). Catalysed by phospholipase C: AVL59_08265, AVL59_14750, AVL59_18440, AVL59_25505, AVL59_27710.
  Inositol 1-phosphate <=> myo-Inositol. Inositol 1-phosphate + H2O <=> myo-Inositol + Orthophosphate (R01185, EC 3.1.3.25). Catalysed by myo-inositol-1(or 4)-monophosphatase: AVL59_09340, AVL59_10485, AVL59_18335, AVL59_21880, AVL59_42140.
  myo-Inositol <=> 2,4,6/3,5-Pentahydroxycyclohexanone. myo-Inositol + NAD+ <=> 2,4,6/3,5-Pentahydroxycyclohexanone + NADH + H+ (R01183, EC 1.1.1.18). Catalysed by myo-inositol 2-dehydrogenase / D-chiro-inositol 1-dehydrogenase: AVL59_13185, AVL59_15585, AVL59_27705.
  2,4,6/3,5-Pentahydroxycyclohexanone <=> 3D-3,5/4-Trihydroxycyclohexane-1,2-dione. 2,4,6/3,5-Pentahydroxycyclohexanone <=> 3D-3,5/4-Trihydroxycyclohexane-1,2-dione + H2O (R02782, EC 4.2.1.44). Catalysed by inosose dehydratase: AVL59_15575, AVL59_41305.
  3D-3,5/4-Trihydroxycyclohexane-1,2-dione <=> 5-Deoxy-D-glucuronate. 3D-3,5/4-Trihydroxycyclohexane-1,2-dione + H2O <=> 5-Deoxy-D-glucuronate (R08603, EC 3.7.1.22). Catalysed by 3D-(3,5/4)-trihydroxycyclohexane-1,2-dione acylhydrolase (decyclizing): AVL59_15555, AVL59_41285.
  5-Deoxy-D-glucuronate <=> 2-Deoxy-5-keto-D-gluconic acid (R08503, EC 5.3.1.30). Catalysed by 5-deoxy-glucuronate isomerase: AVL59_41290.
  1-Phosphatidyl-D-myo-inositol <=> Phosphatidyl-myo-inositol monomannoside. GDP-D-mannose + 1-Phosphatidyl-D-myo-inositol <=> GDP + Phosphatidyl-myo-inositol monomannoside (R12038, EC 2.4.1.345). Catalysed by phosphatidyl-myo-inositol alpha-mannosyltransferase: AVL59_34115.
  Triacylated phosphatidyl-myo-inositol monomannoside <=> Triacylated phosphatidyl-myo-inositol dimannoside. GDP-D-mannose + Triacylated phosphatidyl-myo-inositol monomannoside <=> GDP + Triacylated phosphatidyl-myo-inositol dimannoside (R12041, EC 2.4.1.346). Catalysed by phosphatidyl-myo-inositol dimannoside synthase: AVL59_37680.
  Triacylated phosphatidyl-myo-inositol dimannoside <=> Triacylated phosphatidyl-myo-inositol trimannoside. GDP-D-mannose + Triacylated phosphatidyl-myo-inositol dimannoside <=> GDP + Triacylated phosphatidyl-myo-inositol trimannoside (R11994, EC 2.4.1.-). Catalysed by alpha-1,6-mannosyltransferase: AVL59_33500.
  Phosphatidyl-myo-inositol monomannoside <=> Phosphatidyl-myo-inositol dimannoside. GDP-D-mannose + Phosphatidyl-myo-inositol monomannoside <=> GDP + Phosphatidyl-myo-inositol dimannoside (R12040, EC 2.4.1.346). Catalysed by phosphatidyl-myo-inositol dimannoside synthase: AVL59_37680.
  Menaquinone <=> Menaquinol. Menaquinone + H+ + NADH <=> Menaquinol + NAD+ (R02964, EC 1.6.5.2). Catalysed by NAD(P)H dehydrogenase (quinone): AVL59_21330; NAD(P)H dehydrogenase (quinone): AVL59_09000; NAD(P)H dehydrogenase (quinone): AVL59_03855, AVL59_18655, AVL59_21975, AVL59_46660.
  4-Hydroxybenzoate <=> 4-Hydroxybenzaldehyde. 4-Hydroxybenzaldehyde + NAD+ + H2O <=> 4-Hydroxybenzoate + NADH + H+ (R01293, EC 1.2.1.28). Catalysed by benzaldehyde dehydrogenase (NAD): AVL59_16515, AVL59_25910, AVL59_30815.
  4-Hydroxybenzoate <=> 3,4-Dihydroxybenzoate. 4-Hydroxybenzoate + Oxygen + NADPH + H+ <=> 3,4-Dihydroxybenzoate + NADP+ + H2O (R01298, EC 1.14.13.2). Catalysed by p-hydroxybenzoate 3-monooxygenase: AVL59_43225.
  2-Polyprenyl-6-methoxy-1,4-benzoquinone <=> 2-Polyprenyl-3-methyl-6-methoxy-1,4-benzoquinone. 2-Polyprenyl-6-methoxy-1,4-benzoquinone + S-Adenosyl-L-methionine <=> 2-Polyprenyl-3-methyl-6-methoxy-1,4-benzoquinone + S-Adenosyl-L-homocysteine (R08774). Catalysed by demethylmenaquinone methyltransferase / 2-methoxy-6-polyprenyl-1,4-benzoquinol methylase: AVL59_03625.
  Links Ubiquinol and Ubiquinone. 2 Ubiquinol + Oxygen + 4 H+ <=> 2 Ubiquinone + 2 H2O + 4 H+ (R11325, EC 7.1.1.7). Catalysed by cytochrome bd ubiquinol oxidase subunit I: AVL59_19040, AVL59_46965; cytochrome bd ubiquinol oxidase subunit II: AVL59_19035, AVL59_46960.
  L-Homocysteine <=> L-Methionine. S-Methyl-L-methionine + L-Homocysteine <=> 2 L-Methionine (R11063, EC 2.1.1.10). Catalysed by homocysteine S-methyltransferase: AVL59_12300.
  meso-2,6-Diaminoheptanedioate <=> UDP-N-acetylmuramoyl-L-alanyl-gamma-D-glutamyl-meso-2,6-diaminopimelate. ATP + UDP-N-acetylmuramoyl-L-alanyl-D-glutamate + meso-2,6-Diaminoheptanedioate <=> ADP + Orthophosphate + UDP-N-acetylmuramoyl-L-alanyl-gamma-D-glutamyl-meso-2,6-diaminopimelate (R02788, EC 6.3.2.13). Catalysed by UDP-N-acetylmuramoyl-L-alanyl-D-glutamate--2,6-diaminopimelate ligase: AVL59_37440.
  UDP-N-acetylmuramoyl-L-alanyl-gamma-D-glutamyl-meso-2,6-diaminopimelate <=> UDP-N-acetylmuramoyl-L-alanyl-D-glutamyl-6-carboxy-L-lysyl-D-alanyl-D-alanine. ATP + UDP-N-acetylmuramoyl-L-alanyl-gamma-D-glutamyl-meso-2,6-diaminopimelate + D-Alanyl-D-alanine <=> ADP + Orthophosphate + UDP-N-acetylmuramoyl-L-alanyl-D-glutamyl-6-carboxy-L-lysyl-D-alanyl-D-alanine (R04617, EC 6.3.2.10). Catalysed by UDP-N-acetylmuramoyl-tripeptide--D-alanyl-D-alanine ligase: AVL59_37435.
  UDP-N-acetylmuramoyl-L-alanyl-D-glutamyl-6-carboxy-L-lysyl-D-alanyl-D-alanine <=> Undecaprenyl-diphospho-N-acetylmuramoyl-L-alanyl-D-glutamyl-meso-2,6-diaminopimeloyl-D-alanyl-D-alanine. UDP-N-acetylmuramoyl-L-alanyl-D-glutamyl-6-carboxy-L-lysyl-D-alanyl-D-alanine + di-trans,poly-cis-Undecaprenyl phosphate <=> UMP + Undecaprenyl-diphospho-N-acetylmuramoyl-L-alanyl-D-glutamyl-meso-2,6-diaminopimeloyl-D-alanyl-D-alanine (R05630, EC 2.7.8.13). Catalysed by phospho-N-acetylmuramoyl-pentapeptide-transferase: AVL59_37430.
  Undecaprenyl-diphospho-N-acetylmuramoyl-L-alanyl-D-glutamyl-meso-2,6-diaminopimeloyl-D-alanyl-D-alanine <=> Undecaprenyl-diphospho-N-acetylmuramoyl-(N-acetylglucosamine)-L-alanyl-D-glutamyl-meso-2,6-diaminopimeloyl-D-alanyl-D-alanine. Undecaprenyl-diphospho-N-acetylmuramoyl-L-alanyl-D-glutamyl-meso-2,6-diaminopimeloyl-D-alanyl-D-alanine + UDP-N-acetyl-alpha-D-glucosamine <=> Undecaprenyl-diphospho-N-acetylmuramoyl-(N-acetylglucosamine)-L-alanyl-D-glutamyl-meso-2,6-diaminopimeloyl-D-alanyl-D-alanine + UDP (R05032, EC 2.4.1.227). Catalysed by UDP-N-acetylglucosamine--N-acetylmuramyl-(pentapeptide) pyrophosphoryl-undecaprenol N-acetylglucosamine transferase: AVL59_37415.
  Sucrose <=> D-Glucose + D-Fructose. Sucrose + H2O <=> D-Fructose + D-Glucose (R00801, EC 3.2.1.20, 3.2.1.26). Catalysed by alpha-glucosidase: AVL59_00905, AVL59_14720, AVL59_23750, AVL59_33385, AVL59_36530, AVL59_38165; beta-fructofuranosidase: AVL59_23515.
  alpha,alpha-Trehalose <=> D-Glucose. alpha,alpha-Trehalose + Orthophosphate <=> D-Glucose + beta-D-Glucose 1-phosphate (R02727, EC 2.4.1.64). Catalysed by alpha,alpha-trehalose phosphorylase: AVL59_17945, AVL59_29205.
  UDP-glucose <=> alpha,alpha'-Trehalose 6-phosphate. UDP-glucose + alpha-D-Glucose 6-phosphate <=> UDP + alpha,alpha'-Trehalose 6-phosphate (R02737, EC 2.4.1.15). Catalysed by trehalose 6-phosphate synthase: AVL59_44945.
  alpha,alpha'-Trehalose 6-phosphate <=> alpha,alpha-Trehalose. alpha,alpha'-Trehalose 6-phosphate + H2O <=> alpha,alpha-Trehalose + Orthophosphate (R02778, EC 3.1.3.12). Catalysed by trehalose 6-phosphate phosphatase: AVL59_44950.
  Cellobiose <=> D-Glucose. Cellobiose + H2O <=> 2 D-Glucose (R00306, EC 3.2.1.21). Catalysed by beta-glucosidase: AVL59_08720, AVL59_39095; beta-glucosidase: AVL59_14430, AVL59_39860, AVL59_41685.
  Cellulose <=> Cellodextrin. Cellulose + H2O <=> Cellulose + Cellodextrin (R11307, EC 3.2.1.4). Catalysed by endoglucanase: AVL59_19435, AVL59_32560, AVL59_33710, AVL59_41890.
  Cellodextrin <=> Cellobiose. Cellodextrin + (n-2) H2O <=> (n-2) D-Glucose + Cellobiose (R02887, EC 3.2.1.21). Catalysed by beta-glucosidase: AVL59_08720, AVL59_39095; beta-glucosidase: AVL59_14430, AVL59_39860, AVL59_41685.
  Cellodextrin <=> Cellobiose (R11308, EC 3.2.1.4). Catalysed by endoglucanase: AVL59_19435, AVL59_32560, AVL59_33710, AVL59_41890.
  beta-D-Glucoside <=> D-Glucose. beta-D-Glucoside + H2O <=> D-Glucose + ROH (R03527, EC 3.2.1.21). Catalysed by beta-glucosidase: AVL59_08720, AVL59_39095; beta-glucosidase: AVL59_14430, AVL59_39860, AVL59_41685.
  D-Glucuronolactone <=> D-Glucarate. D-Glucuronolactone + NAD+ + 2 H2O <=> D-Glucarate + NADH + H+ (R02957, EC 1.2.1.3). Catalysed by aldehyde dehydrogenase (NAD+): AVL59_02700, AVL59_05305, AVL59_24260, AVL59_27550, AVL59_35225, AVL59_38675.
  D-Glucarate <=> 5-Dehydro-4-deoxy-D-glucarate. D-Glucarate <=> 5-Dehydro-4-deoxy-D-glucarate + H2O (R02752, EC 4.2.1.40). Catalysed by glucarate dehydratase: AVL59_40010.
  5-Dehydro-4-deoxy-D-glucarate <=> 2,5-Dioxopentanoate. 5-Dehydro-4-deoxy-D-glucarate <=> 2,5-Dioxopentanoate + H2O + CO2 (R02279, EC 4.2.1.41). Catalysed by 5-dehydro-4-deoxyglucarate dehydratase: AVL59_36280, AVL59_40015.
  D-Glucarate <=> 2-Dehydro-3-deoxy-D-glucarate. D-Glucarate <=> 2-Dehydro-3-deoxy-D-glucarate + H2O (R08056, EC 4.2.1.40). Catalysed by glucarate dehydratase: AVL59_40010.
  O-Succinyl-L-homoserine <=> 2-Oxobutanoate. O-Succinyl-L-homoserine + H2O <=> 2-Oxobutanoate + Succinate + Ammonia (R00999, EC 2.5.1.48). Catalysed by cystathionine gamma-synthase: AVL59_05480.
  O-Succinyl-L-homoserine <=> L-Homocysteine. O-Succinyl-L-homoserine + Hydrogen sulfide <=> L-Homocysteine + Succinate (R01288, EC 2.5.1.48). Catalysed by cystathionine gamma-synthase: AVL59_05480.
  Indole-3-acetaldehyde <=> Indole-3-acetate. Indole-3-acetaldehyde + NAD+ + H2O <=> Indole-3-acetate + NADH + H+ (R02678, EC 1.2.1.3). Catalysed by aldehyde dehydrogenase (NAD+): AVL59_02700, AVL59_05305, AVL59_24260, AVL59_27550, AVL59_35225, AVL59_38675.
  (Indol-3-yl)acetamide <=> Indole-3-acetate. (Indol-3-yl)acetamide + H2O <=> Indole-3-acetate + Ammonia (R03096, EC 3.5.1.4). Catalysed by amidase: AVL59_16080, AVL59_16395, AVL59_24060, AVL59_24070.
  (Indol-3-yl)acetamide <=> 3-Indoleacetonitrile. (Indol-3-yl)acetamide <=> 3-Indoleacetonitrile + H2O (R04020, EC 4.2.1.84). Catalysed by nitrile hydratase subunit alpha: AVL59_29940; nitrile hydratase subunit beta: AVL59_29935.
  3-Oxoadipate <=> 2-Maleylacetate. 3-Oxoadipate + NAD+ <=> 2-Maleylacetate + NADH + H+ (R02988, EC 1.3.1.32). Catalysed by maleylacetate reductase: AVL59_28980.
  3-Oxoadipate <=> 2-Maleylacetate. 3-Oxoadipate + NADP+ <=> 2-Maleylacetate + NADPH + H+ (R02989, EC 1.3.1.32). Catalysed by maleylacetate reductase: AVL59_28980.
  L-Formylkynurenine <=> Formylanthranilate. L-Formylkynurenine + H2O <=> Formylanthranilate + L-Alanine (R03936, EC 3.7.1.3). Catalysed by kynureninase: AVL59_01885.
  Anthranilate <=> L-Kynurenine. L-Kynurenine + H2O <=> Anthranilate + L-Alanine (R00987, EC 3.7.1.3). Catalysed by kynureninase: AVL59_01885.
  2-Aminophenol <=> 2-Aminophenoxazin-3-one. 4 2-Aminophenol + 3 Oxygen <=> 2 2-Aminophenoxazin-3-one + 6 H2O (R00074, EC 1.10.3.4). Catalysed by o-aminophenol oxidase: AVL59_11960.
  3-Hydroxyanthranilate <=> Cinnavalininate. 2 3-Hydroxyanthranilate + 4 Oxygen <=> Cinnavalininate + 2 Superoxide + 2 Hydrogen peroxide + 2 H+ (R02670, EC 1.11.1.21, 1.11.1.6). Catalysed by catalase: AVL59_12890; catalase-peroxidase: AVL59_18355.
  Nicotinate D-ribonucleotide <=> Nicotinate. Nicotinate D-ribonucleotide + Diphosphate + ADP + Orthophosphate <=> Nicotinate + 5-Phospho-alpha-D-ribose 1-diphosphate + ATP + H2O + H+ (R01724, EC 6.3.4.21). Catalysed by nicotinate phosphoribosyltransferase: AVL59_42320.
  Nicotinate <=> Nicotinamide. Nicotinamide + H2O <=> Nicotinate + Ammonia (R01268, EC 3.5.1.19). Catalysed by nicotinamidase/pyrazinamidase: AVL59_42325.
  Nicotinate D-ribonucleotide <=> Deamino-NAD+. Deamino-NAD+ + H2O <=> AMP + Nicotinate D-ribonucleotide (R03004, EC 3.6.1.22). Catalysed by NAD+ diphosphatase: AVL59_00170, AVL59_06670.
  Nicotinate D-ribonucleotide <=> Nicotinate D-ribonucleoside. Nicotinate D-ribonucleotide + H2O <=> Nicotinate D-ribonucleoside + Orthophosphate (R03346, EC 3.1.3.5). Catalysed by 5'-nucleotidase: AVL59_34705; 5'-nucleotidase: AVL59_41905.
  Nicotinate D-ribonucleoside <=> Nicotinate. Nicotinate D-ribonucleoside + Orthophosphate <=> Nicotinate + alpha-D-Ribose 1-phosphate + H+ (R02295, EC 2.4.2.1). Catalysed by purine-nucleoside phosphorylase: AVL59_05325.
  NAD+ <=> NADP+. ATP + NAD+ <=> ADP + NADP+ (R00104, EC 2.7.1.23). Catalysed by NAD+ kinase: AVL59_19360, AVL59_35655.
  NAD+ <=> NADP+. NADPH + NAD+ <=> NADP+ + NADH (R00112, EC 1.6.1.1). Catalysed by NAD(P) transhydrogenase: AVL59_18030.
  NAD+ <=> Nicotinamide. NAD+ + Histone N6-acetyl-L-lysine + H2O <=> Nicotinamide + Histone-L-lysine + O-Acetyl-ADP-ribose + H+ (R10633, EC 2.3.1.286). Catalysed by NAD-dependent protein deacetylase/lipoamidase: AVL59_13840.
  NAD+ <=> Nicotinamide. NAD+ + Protein N6-acetyl-L-lysine + H2O <=> Nicotinamide + Protein lysine + O-Acetyl-ADP-ribose + H+ (R10634, EC 2.3.1.286). Catalysed by NAD-dependent protein deacetylase/lipoamidase: AVL59_13840.
  dGDP <=> dGTP. dGTP + Pyruvate <=> dGDP + Phosphoenolpyruvate (R01858, EC 2.7.1.40). Catalysed by pyruvate kinase: AVL59_07745, AVL59_36975.
  dGDP <=> dGMP. ATP + dGMP <=> ADP + dGDP (R02090, EC 2.7.4.8). Catalysed by guanylate kinase: AVL59_33860.
  dCDP <=> dCMP. ATP + dCMP <=> ADP + dCDP (R01665, EC 2.7.4.25). Catalysed by CMP/dCMP kinase: AVL59_35535.
  Links Enzyme N6-(lipoyl)lysine + 4-Methyl-2-oxopentanoate and [Dihydrolipoyllysine-residue (2-methylpropanoyl)transferase] S-(3-methylbutanoyl)dihydrolipoyllysine. 4-Methyl-2-oxopentanoate + Enzyme N6-(lipoyl)lysine <=> [Dihydrolipoyllysine-residue (2-methylpropanoyl)transferase] S-(3-methylbutanoyl)dihydrolipoyllysine + CO2 (R01702, EC 1.2.4.4). Catalysed by 2-oxoisovalerate dehydrogenase E1 component subunit alpha: AVL59_00395, AVL59_00455; 2-oxoisovalerate dehydrogenase E1 component subunit beta: AVL59_00400, AVL59_00460.
  GDP-mannose <=> GDP-D-mannuronate. GDP-mannose + H2O + 2 NAD+ <=> GDP-D-mannuronate + 2 NADH + 2 H+ (R00880, EC 1.1.1.132). Catalysed by GDP-mannose 6-dehydrogenase: AVL59_31095.
  L-Alanine <=> Pyruvate. L-Alanine + NAD+ + H2O <=> Pyruvate + Ammonia + NADH + H+ (R00396, EC 1.4.1.1). Catalysed by alanine dehydrogenase: AVL59_35600.
  L-Alanine <=> D-Alanine (R00401, EC 5.1.1.1). Catalysed by alanine racemase: AVL59_04460.
  Formate <=> CO2. Formate + NAD+ <=> H+ + CO2 + NADH (R00519, EC 1.17.1.9). Catalysed by formate dehydrogenase: AVL59_09370; formate dehydrogenase subunit gamma: AVL59_35075.
  L-Citrulline <=> L-Arginine. L-Arginine + H2O <=> L-Citrulline + Ammonia (R00552, EC 3.5.3.6). Catalysed by arginine deiminase: AVL59_11190.
  N(omega)-Hydroxyarginine <=> Nitric oxide. 2 N(omega)-Hydroxyarginine + Reduced flavodoxin + 2 Oxygen <=> 2 L-Citrulline + 2 Nitric oxide + Oxidized flavodoxin + 2 H2O (R11713, EC 1.14.14.47). Catalysed by nitric-oxide synthase, bacterial: AVL59_27975.
  4-Guanidinobutanamide <=> 4-Guanidinobutanoate. 4-Guanidinobutanamide + H2O <=> 4-Guanidinobutanoate + Ammonia (R03180, EC 3.5.1.4). Catalysed by amidase: AVL59_16080, AVL59_16395, AVL59_24060, AVL59_24070.
  D-Arginine <=> 5-Guanidino-2-oxopentanoate. D-Arginine + H2O + Oxygen <=> 5-Guanidino-2-oxopentanoate + Ammonia + Hydrogen peroxide (R02923, EC 1.4.3.3). Catalysed by D-amino-acid oxidase: AVL59_15025.
  L-Arginine <=> N(omega)-Hydroxyarginine. 2 L-Arginine + 2 Reduced flavodoxin + 2 Oxygen <=> 2 N(omega)-Hydroxyarginine + 2 Oxidized flavodoxin + 2 H2O (R11712, EC 1.14.14.47). Catalysed by nitric-oxide synthase, bacterial: AVL59_27975.
